Glutamate metabolism in Escherichia coli O16:H48 (genome 2605619.6)
Subsystem of BiGGr 2605619_6, a genome-scale metabolic model of Escherichia coli O16:H48 (genome 2605619.6). It holds 4 reactions and 6 genes.
The model file names no subsystems; reactions are grouped by the subsystem or pathway that their identifiers have in BiGG, VMH, KEGG or MetaCyc, so a group may be only a fragment of its pathway.

- L-glutamine + H2O => L-glutamate(1-) + ammonium in the periplasm. glutaminase (EC 1.4.1.13, 1.4.7.1, 3.5.1.2), encoded by KBFNKLDD_00757.
- L-glutamate(1-) + hydron => gamma-aminobutyric acid + CO2 in the cytosol. Glutamate Decarboxylase (EC 4.1.1.15), encoded by KBFNKLDD_00195 or KBFNKLDD_02224.
- 2-oxoglutarate(2-) + L-glutamine + hydron + NADPH(4-) => 2 L-glutamate(1-) + NADP(3-) in the cytosol. glutamate synthase (NADPH) (EC 1.4.1.13), encoded by KBFNKLDD_00506 and KBFNKLDD_00507.
- ATP(4-) + L-glutamate(1-) + ammonium => ADP(3-) + L-glutamine + hydron + phosphate in the cytosol. glutamine synthetase (EC 6.3.1.2), encoded by KBFNKLDD_04306.

Genes: KBFNKLDD_00195, KBFNKLDD_02224, KBFNKLDD_00757, KBFNKLDD_00506, KBFNKLDD_00507, KBFNKLDD_04306